A KEGG organism pathway
Organism: Rhodobacter xanthinilyticus (Prokaryotes > Bacteria > Alphaproteobacteria > Rhodobacter)
Genes are placed on KEGG's reference pathway by orthology. The organism may not use every step.

Reactions:
trans-Cinnamate => cis-3-(3-Carboxyethenyl)-3,5-cyclohexadiene-1,2-diol. trans-Cinnamate + Oxygen + NADH + H+ <=> cis-3-(3-Carboxyethenyl)-3,5-cyclohexadiene-1,2-diol + NAD+ (R06783, EC 1.14.12.19). Catalysed by 3-phenylpropionate/trans-cinnamate dioxygenase ferredoxin reductase component: LPB142_14215.
2-Carboxy-2,5-dihydro-5-oxofuran-2-acetate => 2-Oxo-2,3-dihydrofuran-5-acetate. 2-Carboxy-2,5-dihydro-5-oxofuran-2-acetate <=> 2-Oxo-2,3-dihydrofuran-5-acetate + CO2 (R03470, EC 4.1.1.44). Catalysed by 4-carboxymuconolactone decarboxylase: LPB142_10865.
epsilon-Caprolactone => 6-Hydroxyhexanoic acid. epsilon-Caprolactone + H2O <=> 6-Hydroxyhexanoic acid (R03751, EC 3.1.1.83). Catalysed by epsilon-lactone hydrolase: LPB142_03855.
4-Hydroxyphenylacetate => 3,4-Dihydroxyphenylacetate. 4-Hydroxyphenylacetate + Oxygen + NADH + H+ <=> 3,4-Dihydroxyphenylacetate + NAD+ + H2O (R02698, EC 1.14.14.9). Catalysed by 4-hydroxyphenylacetate 3-monooxygenase: LPB142_07400.
(4R,7R)-4-Isopropenyl-7-methyl-2-oxo-oxepanone => (3R)-6-Hydroxy-3-isopropenyl-heptanoate. (4R,7R)-4-Isopropenyl-7-methyl-2-oxo-oxepanone + H2O <=> (3R)-6-Hydroxy-3-isopropenyl-heptanoate (R06390, EC 3.1.1.83). Catalysed by epsilon-lactone hydrolase: LPB142_03855.
Phenylpropanoate => cis-3-(Carboxy-ethyl)-3,5-cyclo-hexadiene-1,2-diol. Phenylpropanoate + Oxygen + NADH + H+ <=> cis-3-(Carboxy-ethyl)-3,5-cyclo-hexadiene-1,2-diol + NAD+ (R06782, EC 1.14.12.19). Catalysed by 3-phenylpropionate/trans-cinnamate dioxygenase ferredoxin reductase component: LPB142_14215.
1-Hydroxymethylnaphthalene => 1-Naphthaldehyde. 1-Hydroxymethylnaphthalene + NAD+ <=> 1-Naphthaldehyde + NADH + H+ (R06917, EC 1.1.1.1). Catalysed by S-(hydroxymethyl)glutathione dehydrogenase / alcohol dehydrogenase: LPB142_04985.
(2-Naphthyl)methanol => 2-Naphthaldehyde. (2-Naphthyl)methanol + NAD+ <=> 2-Naphthaldehyde + NADH + H+ (R06927, EC 1.1.1.1). Catalysed by S-(hydroxymethyl)glutathione dehydrogenase / alcohol dehydrogenase: LPB142_04985.

Name of this pathway: Degradation of aromatic compounds - Rhodobacter xanthinilyticus
KEGG pathway rhp01220
Class: Pathway map

Microorganisms are known to be capable of degrading diverse chemical substances including man-made chemicals in the environment that are mostly aromatic compounds. This diagram illustrates combination patterns of reaction modules for biodegradation of aromatic compounds, consisting of three main types of ring dihydroxylation modules, followed by meta- or ortho-cleavage modules, together with an optional preprocessing module for converting methyl group to carboxyl group on the aromatic ring.
